One subsystem of AGORA2 Streptococcus agalactiae MRI Z1 199, a genome-scale metabolic model of Streptococcus agalactiae MRI Z1 199, version 2.01: 4 reactions and 7 genes.

1. 7alpha,12alpha-dihydroxy-3-oxochol-4-enoate hydro-lyase
   7alpha,12alpha-Dihydroxy-3-oxochol-4-enoate <-> Water + 12alpha-Hydroxy-3-oxochola-4,6-dienoate  (cytosol)
   Genes: WP_000022836.1

2. Glycodeoxycholate hydrolysis by bile salt hydrolase (EC 3.5.1.24)
   Glycodeoxycholic Acid + Water -> deoxycholic acid + Glycine + proton  (extracellular space)
   Genes: QOR44_RS09060 or WP_001866146.1 or QOR44_RS00735 or SAG0112_RS110760 or QOR44_RS03605

3. rxn03289
   3alpha,7alpha,12alpha,24-Tetrahydroxy-5beta-cholestanoyl-CoA + Nicotinamide adenine dinucleotide <-> 3alpha,7alpha,12alpha-trihydroxy-24-oxo-5beta-cholestan-26-oyl-CoA(4-) + proton + Nicotinamide adenine dinucleotide - reduced  (cytosol)
   Genes: SAG0112_RS119460

4. Taurodeoxycholate hydrolysis by bile salt hydrolase (EC 3.5.1.24)
   Water + Taurodeoxycholic acid -> deoxycholic acid + Taurine  (extracellular space)
   Genes: QOR44_RS03605 or WP_001866146.1 or SAG0112_RS110760 or QOR44_RS00735 or QOR44_RS09060

Genes: WP_000022836.1, QOR44_RS09060, WP_001866146.1, QOR44_RS00735, SAG0112_RS110760, QOR44_RS03605, SAG0112_RS119460

Subsystem: Bile acid metabolism